2702.178 (emmamglass/bacterialvaginosis_interactions): One carbon pool by folate
Organism: Gardnerella vaginalis
14 reactions and 9 genes.
The model file names no subsystems; reactions are grouped by the subsystem or pathway that their identifiers have in BiGG, VMH, KEGG or MetaCyc, so a group may be only a fragment of its pathway.
Identifiers like lpil:LIP_0154 are KEGG genes, often of other species, which seem to stand in for this genome's matching genes.

- 5-Formyltetrahydrofolate + ATP => 5-10-Methenyltetrahydrofolate + ADP + Phosphate in the cytosol. 5-Formyltetrahydrofolate Cyclo-Ligase (EC 6.3.3.2), encoded by lpil:LIP_0154.
- 2 H+ + Tetrahydrofolate + N-Formyl-GAR <=> H2O + 5-10-Methenyltetrahydrofolate + GAR in the cytosol. N2-Formyl-N1-(5-phospho-D-ribosyl)glycinamide formyltransferase (EC 2.1.2.2), encoded by gvg:HMPREF0421_20872.
- H+ + 10-Formyltetrahydrofolate <=> H2O + 5-10-Methenyltetrahydrofolate in the cytosol. Methenyltetrahydrofolate Cyclohydrolase (EC 3.5.4.9), encoded by gvg:HMPREF0421_20985.
- NADPH + 5-10-Methenyltetrahydrofolate <=> NADP + 5-10-Methylenetetrahydrofolate in the cytosol. Methylenetetrahydrofolate Dehydrogenase (Nadp+) (EC 1.5.1.5), encoded by gvg:HMPREF0421_20985.
- 5-10-Methylenetetrahydrofolate + NADH + H+ <=> NAD + 5-Methyltetrahydrofolate in the cytosol. 5-Methyltetrahydrofolate:Nad+ Oxidoreductase (EC 1.5.1.20), encoded by gvh:HMPREF9231_0818.
- NADPH + H+ + 5-10-Methylenetetrahydrofolate <=> NADP + 5-Methyltetrahydrofolate in the cytosol. 5,10-methylenetetrahydrofolate reductase (FADH)-(NADP) (EC 1.5.1.20), encoded by gvh:HMPREF9231_0818.
- Folate + 2 NADPH + 2 H+ <=> 2 NADP + Tetrahydrofolate in the cytosol. 5,6,7,8-Tetrahydrofolate:Nadp+ Oxidoreductase (EC 1.5.1.3), encoded by gvg:HMPREF0421_20548.
- NADP + Tetrahydrofolate <=> NADPH + H+ + Dihydrofolate in the cytosol. 5,6,7,8-tetrahydrofolate:NADP+ oxidoreductase (EC 1.5.1.3), encoded by gvg:HMPREF0421_20548.
- Dihydrofolate + NAD <=> NADH + H+ + Folate in the cytosol. Dihydrofolate:NAD+ oxidoreductase (EC 1.5.1.3), encoded by gvg:HMPREF0421_20548.
- 2 NAD + Tetrahydrofolate <=> 2 NADH + 2 H+ + Folate in the cytosol. 5,6,7,8-Tetrahydrofolate:NAD+ oxidoreductase (EC 1.5.1.3), encoded by gvg:HMPREF0421_20548.
- NADP + Dihydrofolate <=> NADPH + H+ + Folate in the cytosol. Dihydrofolate:NADP+ oxidoreductase (EC 1.5.1.3), encoded by gvg:HMPREF0421_20548.
- NADH + H+ + Dihydrofolate <=> NAD + Tetrahydrofolate in the cytosol. 5,6,7,8-Tetrahydrofolate:NAD+ oxidoreductase (EC 1.5.1.3), encoded by gvg:HMPREF0421_20548.
- L-Methionyl-tRNA + 10-Formyltetrahydrofolate <=> N-Formylmethionyl-tRNA + H+ + Tetrahydrofolate in the cytosol. 10-Formyltetrahydrofolate:L-methionyl-tRNA N-formyltransferase (EC 2.1.2.9), encoded by gvh:HMPREF9231_0777 or thep:DYI95_004580 or tmr:Tmar_0918.
- ATP + Formate + Tetrahydrofolate <=> ADP + Phosphate + 10-Formyltetrahydrofolate in the cytosol. Formate--Tetrahydrofolate Ligase (EC 6.3.4.3), encoded by gvg:HMPREF0421_20275.